Pathway: Metabolic pathways - Rhodococcus pseudokoreensis (part 9 of 11)
KEGG pathway rpsk01100
Organism: Rhodococcus pseudokoreensis (Prokaryotes > Bacteria > Actinomycetota > Rhodococcus)
Derived from the reference map by orthology, which does not show that the pathway is active here.

## Further reactions
- Uracil <=> Cytosine. Cytosine + H2O <=> Uracil + Ammonia (R00974, EC 3.5.4.1). Catalysed by cytosine/creatinine deaminase: JWS13_16315.
- Barbiturate <=> 3-Oxo-3-ureidopropanoate. Barbiturate + H2O <=> 3-Oxo-3-ureidopropanoate (R02139, EC 3.5.2.1). Catalysed by barbiturase: JWS13_28125.
- 3-Oxo-3-ureidopropanoate <=> Malonate. 3-Oxo-3-ureidopropanoate + H2O <=> Malonate + Urea (R07629, EC 3.5.1.95). Catalysed by ureidomalonase: JWS13_28130.
- CDP <=> CMP. ATP + CMP <=> ADP + CDP (R00512, EC 2.7.4.25). Catalysed by CMP/dCMP kinase: JWS13_41605.
- dCTP <=> dUTP. dCTP + H2O <=> dUTP + Ammonia (R02325, EC 3.5.4.13). Catalysed by dCTP deaminase: JWS13_14755.
- dUDP <=> dUMP. ATP + dUMP <=> ADP + dUDP (R02098, EC 2.7.4.9). Catalysed by dTMP kinase: JWS13_09540.
- L-3-Aminobutyryl-CoA <=> Crotonoyl-CoA. L-3-Aminobutyryl-CoA <=> Crotonoyl-CoA + Ammonia (R03030, EC 4.3.1.14). Catalysed by 3-aminobutyryl-CoA ammonia-lyase: JWS13_26705.
- Cadaverine <=> 5-Aminopentanal. Cadaverine + H2O + Oxygen <=> 5-Aminopentanal + Ammonia + Hydrogen peroxide (R06740, EC 1.4.3.21). Catalysed by primary-amine oxidase: JWS13_13620, JWS13_31950.
- L-Serine <=> Dehydroalanine. L-Serine <=> Dehydroalanine + H2O (R00590, EC 4.3.1.17). Catalysed by L-serine dehydratase: JWS13_29255, JWS13_36475.
- L-Serine <=> L-Cysteine. L-Serine + Hydrogen sulfide <=> L-Cysteine + H2O (R00891, EC 4.2.1.22). Catalysed by cystathionine beta-synthase: JWS13_11965, JWS13_42845.
- L-Serine <=> 5,10-Methylenetetrahydromethanopterin. L-Serine + 5,6,7,8-Tetrahydromethanopterin <=> 5,10-Methylenetetrahydromethanopterin + Glycine + H2O (R09099, EC 2.1.2.1). Catalysed by glycine hydroxymethyltransferase: JWS13_11880, JWS13_29260, JWS13_36520.
- D-Glycerate <=> 2-Hydroxy-3-oxopropanoate. D-Glycerate + NAD+ <=> 2-Hydroxy-3-oxopropanoate + NADH + H+ (R01745, EC 1.1.1.60). Catalysed by 2-hydroxy-3-oxopropionate reductase: JWS13_04880, JWS13_14795, JWS13_19985, JWS13_32070.
- D-Glycerate <=> 2-Hydroxy-3-oxopropanoate. D-Glycerate + NADP+ <=> 2-Hydroxy-3-oxopropanoate + NADPH + H+ (R01747, EC 1.1.1.60). Catalysed by 2-hydroxy-3-oxopropionate reductase: JWS13_04880, JWS13_14795, JWS13_19985, JWS13_32070.
- Chitobiose <=> N-Acetyl-D-glucosamine. Chitobiose + H2O <=> 2 N-Acetyl-D-glucosamine (R00022, EC 3.2.1.52). Catalysed by beta-N-acetylhexosaminidase: JWS13_16115.
- Uroporphyrinogen I <=> Coproporphyrinogen I. Uroporphyrinogen I <=> Coproporphyrinogen I + 4 CO2 (R04972, EC 4.1.1.37). Catalysed by uroporphyrinogen decarboxylase: hemE.
- Protoporphyrin <=> Magnesium protoporphyrin. ATP + Protoporphyrin + Magnesium cation + H2O <=> ADP + Orthophosphate + Magnesium protoporphyrin + 2 H+ (R03877, EC 6.6.1.1). Catalysed by magnesium chelatase subunit D: JWS13_08230; magnesium chelatase subunit I: JWS13_13660.
- Heme <=> Heme O. Heme + H2O + trans,trans-Farnesyl diphosphate <=> Heme O + Diphosphate (R07411, EC 2.5.1.141). Catalysed by heme o synthase: JWS13_06575.
- Heme O <=> Heme A. Heme O + H2O + 2 Acceptor <=> Heme A + 2 Reduced acceptor (R07412, EC 1.17.99.9). Catalysed by heme a synthase: JWS13_02855, JWS13_06560.
- Heme <=> Biliverdin. Heme + 6 Reduced ferredoxin + 3 Oxygen + 6 H+ <=> Biliverdin + Fe2+ + CO + 6 Oxidized ferredoxin + 3 H2O (R11579, EC 1.14.15.20). Catalysed by heme oxygenase (biliverdin-producing, ferredoxin): JWS13_41810.
- Hydroxyproline <=> L-1-Pyrroline-3-hydroxy-5-carboxylate. Hydroxyproline + NAD+ <=> L-1-Pyrroline-3-hydroxy-5-carboxylate + NADH + H+ (R03291, EC 1.5.1.2). Catalysed by pyrroline-5-carboxylate reductase: JWS13_35315.
- Hydroxyproline <=> L-1-Pyrroline-3-hydroxy-5-carboxylate. Hydroxyproline + NADP+ <=> L-1-Pyrroline-3-hydroxy-5-carboxylate + NADPH + H+ (R03293, EC 1.5.1.2). Catalysed by pyrroline-5-carboxylate reductase: JWS13_35315.
- L-Proline <=> D-Proline (R01255, EC 5.1.1.4). Catalysed by proline racemase: JWS13_25735.
- alpha-D-Ribose 1-phosphate <=> D-Ribose 5-phosphate (R01057, EC 5.4.2.2). Catalysed by phosphoglucomutase: JWS13_09110.
- UMP <=> UTP. UTP + H2O <=> UMP + Diphosphate (R00662, EC 3.6.1.9, 3.6.1.-). Catalysed by nucleoside triphosphate diphosphatase: JWS13_12920; nucleoside triphosphate pyrophosphatase: maf.
- UMP <=> Uridine. UMP + H2O <=> Uridine + Orthophosphate (R00963, EC 3.1.3.5). Catalysed by 5'-nucleotidase: JWS13_22415; 5'-nucleotidase: JWS13_34230; 5'/3'-nucleotidase: JWS13_19615, JWS13_24065.
- UMP <=> Uracil. UMP + Diphosphate <=> Uracil + 5-Phospho-alpha-D-ribose 1-diphosphate (R00966, EC 2.4.2.9). Catalysed by uracil phosphoribosyltransferase: upp (JWS13_09875), upp (JWS13_43725); pyrimidine operon attenuation protein / uracil phosphoribosyltransferase: pyrR (JWS13_06775).
- Thiamin diphosphate <=> Thiamin monophosphate. Thiamin diphosphate + H2O <=> Thiamin monophosphate + Orthophosphate (R00615, EC 3.6.1.-). Catalysed by ribosome biogenesis GTPase / thiamine phosphate phosphatase: rsgA.
- Thiamin diphosphate <=> Thiamin triphosphate. Thiamin diphosphate + ADP <=> Thiamin triphosphate + AMP (R11319, EC 2.7.4.3). Catalysed by adenylate kinase: JWS13_10465, JWS13_19865.
- 1-Phosphatidyl-D-myo-inositol <=> Inositol 1-phosphate. 1-Phosphatidyl-D-myo-inositol + H2O <=> Inositol 1-phosphate + 1,2-Diacyl-sn-glycerol (R03332, EC 3.1.4.3). Catalysed by phospholipase C: JWS13_32885.
- Inositol 1-phosphate <=> myo-Inositol. Inositol 1-phosphate + H2O <=> myo-Inositol + Orthophosphate (R01185, EC 3.1.3.25). Catalysed by myo-inositol-1(or 4)-monophosphatase: JWS13_07400, JWS13_41105.
- myo-Inositol <=> 2,4,6/3,5-Pentahydroxycyclohexanone. myo-Inositol + NAD+ <=> 2,4,6/3,5-Pentahydroxycyclohexanone + NADH + H+ (R01183, EC 1.1.1.18). Catalysed by myo-inositol 2-dehydrogenase / D-chiro-inositol 1-dehydrogenase: JWS13_15260, JWS13_15275, JWS13_15720, iolG (JWS13_19845), JWS13_23670, JWS13_39460.
- 2,4,6/3,5-Pentahydroxycyclohexanone <=> 3D-3,5/4-Trihydroxycyclohexane-1,2-dione. 2,4,6/3,5-Pentahydroxycyclohexanone <=> 3D-3,5/4-Trihydroxycyclohexane-1,2-dione + H2O (R02782, EC 4.2.1.44). Catalysed by inosose dehydratase: JWS13_15280, JWS13_39420, JWS13_39465, JWS13_43815.
- 3D-3,5/4-Trihydroxycyclohexane-1,2-dione <=> 5-Deoxy-D-glucuronate. 3D-3,5/4-Trihydroxycyclohexane-1,2-dione + H2O <=> 5-Deoxy-D-glucuronate (R08603, EC 3.7.1.22). Catalysed by 3D-(3,5/4)-trihydroxycyclohexane-1,2-dione acylhydrolase (decyclizing): iolD (JWS13_15240), iolD (JWS13_39470).
- 5-Deoxy-D-glucuronate <=> 2-Deoxy-5-keto-D-gluconic acid (R08503, EC 5.3.1.30). Catalysed by 5-deoxy-glucuronate isomerase: iolB (JWS13_39475).
- 1-Phosphatidyl-D-myo-inositol <=> Phosphatidyl-myo-inositol monomannoside. GDP-D-mannose + 1-Phosphatidyl-D-myo-inositol <=> GDP + Phosphatidyl-myo-inositol monomannoside (R12038, EC 2.4.1.345). Catalysed by phosphatidyl-myo-inositol alpha-mannosyltransferase: JWS13_07110.
- Triacylated phosphatidyl-myo-inositol monomannoside <=> Triacylated phosphatidyl-myo-inositol dimannoside. GDP-D-mannose + Triacylated phosphatidyl-myo-inositol monomannoside <=> GDP + Triacylated phosphatidyl-myo-inositol dimannoside (R12041, EC 2.4.1.346). Catalysed by phosphatidyl-myo-inositol dimannoside synthase: JWS13_40600.
- Triacylated phosphatidyl-myo-inositol dimannoside <=> Triacylated phosphatidyl-myo-inositol trimannoside. GDP-D-mannose + Triacylated phosphatidyl-myo-inositol dimannoside <=> GDP + Triacylated phosphatidyl-myo-inositol trimannoside (R11994, EC 2.4.1.-). Catalysed by alpha-1,6-mannosyltransferase: JWS13_22780.
- Phosphatidyl-myo-inositol monomannoside <=> Phosphatidyl-myo-inositol dimannoside. GDP-D-mannose + Phosphatidyl-myo-inositol monomannoside <=> GDP + Phosphatidyl-myo-inositol dimannoside (R12040, EC 2.4.1.346). Catalysed by phosphatidyl-myo-inositol dimannoside synthase: JWS13_40600.
- Menaquinone <=> Menaquinol. Menaquinone + H+ + NADH <=> Menaquinol + NAD+ (R02964, EC 1.6.5.2). Catalysed by NAD(P)H dehydrogenase (quinone): JWS13_09395; NAD(P)H dehydrogenase (quinone): JWS13_24730, JWS13_34690.
- 4-Hydroxybenzoate <=> 3,4-Dihydroxybenzoate. 4-Hydroxybenzoate + Oxygen + NADPH + H+ <=> 3,4-Dihydroxybenzoate + NADP+ + H2O (R01298, EC 1.14.13.2). Catalysed by p-hydroxybenzoate 3-monooxygenase: JWS13_32280.
- 2-Polyprenyl-6-methoxy-1,4-benzoquinone <=> 2-Polyprenyl-3-methyl-6-methoxy-1,4-benzoquinone. 2-Polyprenyl-6-methoxy-1,4-benzoquinone + S-Adenosyl-L-methionine <=> 2-Polyprenyl-3-methyl-6-methoxy-1,4-benzoquinone + S-Adenosyl-L-homocysteine (R08774). Catalysed by demethylmenaquinone methyltransferase / 2-methoxy-6-polyprenyl-1,4-benzoquinol methylase: JWS13_35645.
- Links Ubiquinol and Ubiquinone. 2 Ubiquinol + Oxygen + 4 H+ <=> 2 Ubiquinone + 2 H2O + 4 H+ (R11325, EC 7.1.1.7). Catalysed by cytochrome bd ubiquinol oxidase subunit I: JWS13_17805; cytochrome bd ubiquinol oxidase subunit II: cydB (JWS13_17800).
- meso-2,6-Diaminoheptanedioate <=> UDP-N-acetylmuramoyl-L-alanyl-gamma-D-glutamyl-meso-2,6-diaminopimelate. ATP + UDP-N-acetylmuramoyl-L-alanyl-D-glutamate + meso-2,6-Diaminoheptanedioate <=> ADP + Orthophosphate + UDP-N-acetylmuramoyl-L-alanyl-gamma-D-glutamyl-meso-2,6-diaminopimelate (R02788, EC 6.3.2.13). Catalysed by UDP-N-acetylmuramoyl-L-alanyl-D-glutamate--2,6-diaminopimelate ligase: JWS13_39890, JWS13_40745.
- UDP-N-acetylmuramoyl-L-alanyl-gamma-D-glutamyl-meso-2,6-diaminopimelate <=> UDP-N-acetylmuramoyl-L-alanyl-D-glutamyl-6-carboxy-L-lysyl-D-alanyl-D-alanine. ATP + UDP-N-acetylmuramoyl-L-alanyl-gamma-D-glutamyl-meso-2,6-diaminopimelate + D-Alanyl-D-alanine <=> ADP + Orthophosphate + UDP-N-acetylmuramoyl-L-alanyl-D-glutamyl-6-carboxy-L-lysyl-D-alanyl-D-alanine (R04617, EC 6.3.2.10). Catalysed by UDP-N-acetylmuramoyl-tripeptide--D-alanyl-D-alanine ligase: JWS13_40750.
- UDP-N-acetylmuramoyl-L-alanyl-D-glutamyl-6-carboxy-L-lysyl-D-alanyl-D-alanine <=> Undecaprenyl-diphospho-N-acetylmuramoyl-L-alanyl-D-glutamyl-meso-2,6-diaminopimeloyl-D-alanyl-D-alanine. UDP-N-acetylmuramoyl-L-alanyl-D-glutamyl-6-carboxy-L-lysyl-D-alanyl-D-alanine + di-trans,poly-cis-Undecaprenyl phosphate <=> UMP + Undecaprenyl-diphospho-N-acetylmuramoyl-L-alanyl-D-glutamyl-meso-2,6-diaminopimeloyl-D-alanyl-D-alanine (R05630, EC 2.7.8.13). Catalysed by phospho-N-acetylmuramoyl-pentapeptide-transferase: JWS13_40755.
- Undecaprenyl-diphospho-N-acetylmuramoyl-L-alanyl-D-glutamyl-meso-2,6-diaminopimeloyl-D-alanyl-D-alanine <=> Undecaprenyl-diphospho-N-acetylmuramoyl-(N-acetylglucosamine)-L-alanyl-D-glutamyl-meso-2,6-diaminopimeloyl-D-alanyl-D-alanine. Undecaprenyl-diphospho-N-acetylmuramoyl-L-alanyl-D-glutamyl-meso-2,6-diaminopimeloyl-D-alanyl-D-alanine + UDP-N-acetyl-alpha-D-glucosamine <=> Undecaprenyl-diphospho-N-acetylmuramoyl-(N-acetylglucosamine)-L-alanyl-D-glutamyl-meso-2,6-diaminopimeloyl-D-alanyl-D-alanine + UDP (R05032, EC 2.4.1.227). Catalysed by UDP-N-acetylglucosamine--N-acetylmuramyl-(pentapeptide) pyrophosphoryl-undecaprenol N-acetylglucosamine transferase: murG (JWS13_40770).
- UDP-glucose <=> D-Glucose 1-phosphate. UDP-glucose + H2O <=> UMP + D-Glucose 1-phosphate (R00287, EC 3.6.1.9). Catalysed by nucleoside triphosphate diphosphatase: JWS13_12920.
- Sucrose <=> D-Glucose + D-Fructose. Sucrose + H2O <=> D-Fructose + D-Glucose (R00801, EC 3.2.1.20). Catalysed by alpha-glucosidase: JWS13_21750, JWS13_39305.
- alpha,alpha-Trehalose <=> D-Glucose. alpha,alpha-Trehalose + H2O <=> 2 D-Glucose (R00010, EC 3.2.1.28). Catalysed by alpha,alpha-trehalase: JWS13_18360, JWS13_39855.
- UDP-glucose <=> alpha,alpha'-Trehalose 6-phosphate. UDP-glucose + alpha-D-Glucose 6-phosphate <=> UDP + alpha,alpha'-Trehalose 6-phosphate (R02737, EC 2.4.1.15). Catalysed by trehalose 6-phosphate synthase: JWS13_18440, JWS13_44910.
- Cellobiose <=> D-Glucose. Cellobiose + H2O <=> 2 D-Glucose (R00306, EC 3.2.1.21). Catalysed by beta-glucosidase: JWS13_41055.
- Cellodextrin <=> Cellobiose. Cellodextrin + (n-2) H2O <=> (n-2) D-Glucose + Cellobiose (R02887, EC 3.2.1.21). Catalysed by beta-glucosidase: JWS13_41055.
- beta-D-Glucoside <=> D-Glucose. beta-D-Glucoside + H2O <=> D-Glucose + ROH (R03527, EC 3.2.1.21). Catalysed by beta-glucosidase: JWS13_41055.
- D-Glucuronolactone <=> D-Glucarate. D-Glucuronolactone + NAD+ + 2 H2O <=> D-Glucarate + NADH + H+ (R02957, EC 1.2.1.3). Catalysed by aldehyde dehydrogenase (NAD+): JWS13_05020, JWS13_14980, JWS13_15070, JWS13_16185, JWS13_18680, JWS13_19450, JWS13_19870, JWS13_28055, JWS13_28260, JWS13_28350, JWS13_28355, JWS13_28445, JWS13_28680, JWS13_28710, JWS13_28835, JWS13_30585, JWS13_31365, JWS13_32505, JWS13_32675, JWS13_35050, JWS13_37040, JWS13_42505.
- D-Glucarate <=> 5-Dehydro-4-deoxy-D-glucarate. D-Glucarate <=> 5-Dehydro-4-deoxy-D-glucarate + H2O (R02752, EC 4.2.1.40). Catalysed by glucarate dehydratase: gudD (JWS13_23420), JWS13_24495.
- 5-Dehydro-4-deoxy-D-glucarate <=> 2,5-Dioxopentanoate. 5-Dehydro-4-deoxy-D-glucarate <=> 2,5-Dioxopentanoate + H2O + CO2 (R02279, EC 4.2.1.41). Catalysed by 5-dehydro-4-deoxyglucarate dehydratase: kdgD (JWS13_01150), JWS13_13125, JWS13_24500, kdgD (JWS13_29355).
- 2,5-Dioxopentanoate <=> 2-Oxoglutarate. 2,5-Dioxopentanoate + NAD+ + H2O <=> 2-Oxoglutarate + NADH + H+ (R11768, EC 1.2.1.-). Catalysed by alpha-ketoglutaric semialdehyde dehydrogenase: JWS13_05590, JWS13_19290, JWS13_21275, JWS13_29080.
- D-Glucarate <=> 2-Dehydro-3-deoxy-D-glucarate. D-Glucarate <=> 2-Dehydro-3-deoxy-D-glucarate + H2O (R08056, EC 4.2.1.40). Catalysed by glucarate dehydratase: gudD, JWS13_24495.
- L-Xylulose <=> L-Xylulose 1-phosphate. ATP + L-Xylulose <=> ADP + L-Xylulose 1-phosphate (R01902, EC 2.7.1.5). Catalysed by rhamnulokinase: JWS13_22590.
- L-Arabinose <=> L-Ribulose (R01761, EC 5.3.1.4). Catalysed by L-arabinose isomerase: JWS13_22600.
- O-Succinyl-L-homoserine <=> 2-Oxobutanoate. O-Succinyl-L-homoserine + H2O <=> 2-Oxobutanoate + Succinate + Ammonia (R00999, EC 2.5.1.48). Catalysed by cystathionine gamma-synthase: JWS13_11955.
- O-Succinyl-L-homoserine <=> L-Homocysteine. O-Succinyl-L-homoserine + Hydrogen sulfide <=> L-Homocysteine + Succinate (R01288, EC 2.5.1.48, 2.5.1.-). Catalysed by cystathionine gamma-synthase: JWS13_11955; O-succinylhomoserine sulfhydrylase: JWS13_34185.
- Toluate <=> cis-1,2-Dihydroxy-4-methylcyclohexa-3,5-diene-1-carboxylate. Toluate + Oxygen + NADPH + H+ <=> cis-1,2-Dihydroxy-4-methylcyclohexa-3,5-diene-1-carboxylate + NADP+ (R05291, EC 1.14.12.-). Catalysed by benzoate/toluate 1,2-dioxygenase subunit alpha: benA; benzoate/toluate 1,2-dioxygenase subunit beta: benB; benzoate/toluate 1,2-dioxygenase reductase component: JWS13_33425.
- cis-1,2-Dihydroxy-4-methylcyclohexa-3,5-diene-1-carboxylate <=> 4-Methylcatechol. cis-1,2-Dihydroxy-4-methylcyclohexa-3,5-diene-1-carboxylate + NADP+ <=> 4-Methylcatechol + CO2 + NADPH + H+ (R05293, EC 1.3.1.67). Catalysed by dihydroxycyclohexadiene carboxylate dehydrogenase: JWS13_33420.
- Indole-3-acetaldehyde <=> Indole-3-acetate. Indole-3-acetaldehyde + NAD+ + H2O <=> Indole-3-acetate + NADH + H+ (R02678, EC 1.2.1.3). Catalysed by aldehyde dehydrogenase (NAD+): JWS13_05020, JWS13_14980, JWS13_15070, JWS13_16185, JWS13_18680, JWS13_19450, JWS13_19870, JWS13_28055, JWS13_28260, JWS13_28350, JWS13_28355, JWS13_28445, JWS13_28680, JWS13_28710, JWS13_28835, JWS13_30585, JWS13_31365, JWS13_32505, JWS13_32675, JWS13_35050, JWS13_37040, JWS13_42505.
- (Indol-3-yl)acetamide <=> Indole-3-acetate. (Indol-3-yl)acetamide + H2O <=> Indole-3-acetate + Ammonia (R03096, EC 3.5.1.4). Catalysed by amidase: JWS13_01295, JWS13_11060, JWS13_17980, JWS13_21120, JWS13_22980, JWS13_23485, JWS13_26105, JWS13_28090, JWS13_40030.
- (Indol-3-yl)acetamide <=> 3-Indoleacetonitrile. (Indol-3-yl)acetamide <=> 3-Indoleacetonitrile + H2O (R04020, EC 4.2.1.84). Catalysed by nitrile hydratase subunit alpha: nthA (JWS13_28110); nitrile hydratase subunit beta: nthB (JWS13_28115).
- 3-Indoleacetonitrile <=> Indole-3-acetate. 3-Indoleacetonitrile + 2 H2O <=> Indole-3-acetate + Ammonia (R03093, EC 3.5.5.1). Catalysed by nitrilase: JWS13_19385.
- Phenylacetyl-CoA <=> Phenylacetic acid. Phenylacetyl-CoA + H2O <=> Phenylacetic acid + CoA (R09840, EC 3.1.2.-). Catalysed by acyl-CoA thioesterase: paaI (JWS13_29780).
- 3-Oxoadipate <=> 2-Maleylacetate. 3-Oxoadipate + NAD+ <=> 2-Maleylacetate + NADH + H+ (R02988, EC 1.3.1.32). Catalysed by maleylacetate reductase: JWS13_43390.
- 3-Oxoadipate <=> 2-Maleylacetate. 3-Oxoadipate + NADP+ <=> 2-Maleylacetate + NADPH + H+ (R02989, EC 1.3.1.32). Catalysed by maleylacetate reductase: JWS13_43390.
- 3,4-Dihydroxyphenylacetaldehyde <=> 3,4-Dihydroxyphenylacetate. 3,4-Dihydroxyphenylacetaldehyde + NAD+ + H2O <=> 3,4-Dihydroxyphenylacetate + NADH + H+ (R03300, EC 1.2.1.39, 1.2.1.5). Catalysed by aldehyde dehydrogenase (NAD(P)+): JWS13_37225; phenylacetaldehyde dehydrogenase: JWS13_32470, JWS13_32700.
- 3,4-Dihydroxyphenylacetaldehyde <=> 3,4-Dihydroxyphenylacetate. 3,4-Dihydroxyphenylacetaldehyde + NADP+ + H2O <=> 3,4-Dihydroxyphenylacetate + NADPH + H+ (R03302, EC 1.2.1.5). Catalysed by aldehyde dehydrogenase (NAD(P)+): JWS13_37225.
- L-Formylkynurenine <=> Formylanthranilate. L-Formylkynurenine + H2O <=> Formylanthranilate + L-Alanine (R03936, EC 3.7.1.3). Catalysed by kynureninase: JWS13_36880.
- Anthranilate <=> L-Kynurenine. L-Kynurenine + H2O <=> Anthranilate + L-Alanine (R00987, EC 3.7.1.3). Catalysed by kynureninase: JWS13_36880.
- 3-Hydroxyanthranilate <=> Cinnavalininate. 2 3-Hydroxyanthranilate + 4 Oxygen <=> Cinnavalininate + 2 Superoxide + 2 Hydrogen peroxide + 2 H+ (R02670, EC 1.11.1.21, 1.11.1.6). Catalysed by catalase: JWS13_11495, JWS13_21610, JWS13_23985, JWS13_25455, JWS13_29680; catalase-peroxidase: katG.
- Nicotinate D-ribonucleotide <=> Nicotinate. Nicotinate D-ribonucleotide + Diphosphate + ADP + Orthophosphate <=> Nicotinate + 5-Phospho-alpha-D-ribose 1-diphosphate + ATP + H2O + H+ (R01724, EC 6.3.4.21). Catalysed by nicotinate phosphoribosyltransferase: JWS13_38760.
- Nicotinate <=> Nicotinamide. Nicotinamide + H2O <=> Nicotinate + Ammonia (R01268, EC 3.5.1.19). Catalysed by nicotinamidase/pyrazinamidase: JWS13_38755.
- Nicotinate D-ribonucleotide <=> Deamino-NAD+. Deamino-NAD+ + H2O <=> AMP + Nicotinate D-ribonucleotide (R03004, EC 3.6.1.22, 3.6.1.9). Catalysed by NAD+ diphosphatase: nudC (JWS13_09260), nudC (JWS13_28500); nucleoside triphosphate diphosphatase: JWS13_12920.
- Nicotinate D-ribonucleotide <=> Nicotinate D-ribonucleoside. Nicotinate D-ribonucleotide + H2O <=> Nicotinate D-ribonucleoside + Orthophosphate (R03346, EC 3.1.3.5). Catalysed by 5'-nucleotidase: JWS13_22415; 5'-nucleotidase: JWS13_34230; 5'/3'-nucleotidase: JWS13_19615, JWS13_24065.
- Nicotinate D-ribonucleoside <=> Nicotinate. Nicotinate D-ribonucleoside + Orthophosphate <=> Nicotinate + alpha-D-Ribose 1-phosphate + H+ (R02295, EC 2.4.2.1). Catalysed by purine-nucleoside phosphorylase: JWS13_09865.
- NAD+ <=> NADP+. ATP + NAD+ <=> ADP + NADP+ (R00104, EC 2.7.1.23). Catalysed by NAD+ kinase: JWS13_41550.
- NAD+ <=> NADP+. NADPH + NAD+ + H+ <=> NADP+ + NADH + H+ (R13176, EC 7.1.1.1). Catalysed by proton-translocating NAD(P)+ transhydrogenase subunit alpha: JWS13_37265, JWS13_37270, JWS13_38060, JWS13_38065, JWS13_43245, JWS13_43255; proton-translocating NAD(P)+ transhydrogenase subunit beta: JWS13_37260, JWS13_38070, JWS13_43260.
- dGDP <=> dGTP. dGTP + Pyruvate <=> dGDP + Phosphoenolpyruvate (R01858, EC 2.7.1.40). Catalysed by pyruvate kinase: pyk.
- dGDP <=> dGMP. ATP + dGMP <=> ADP + dGDP (R02090, EC 2.7.4.8). Catalysed by guanylate kinase: gmk.
- dCDP <=> dCMP. ATP + dCMP <=> ADP + dCDP (R01665, EC 2.7.4.25). Catalysed by CMP/dCMP kinase: JWS13_41605.
- Links Enzyme N6-(lipoyl)lysine + 4-Methyl-2-oxopentanoate and [Dihydrolipoyllysine-residue (2-methylpropanoyl)transferase] S-(3-methylbutanoyl)dihydrolipoyllysine. 4-Methyl-2-oxopentanoate + Enzyme N6-(lipoyl)lysine <=> [Dihydrolipoyllysine-residue (2-methylpropanoyl)transferase] S-(3-methylbutanoyl)dihydrolipoyllysine + CO2 (R01702, EC 1.2.4.4). Catalysed by 2-oxoisovalerate dehydrogenase E1 component subunit alpha: pdhA; 2-oxoisovalerate dehydrogenase E1 component subunit beta: JWS13_18855, JWS13_26990, JWS13_27930, JWS13_38095; 2-oxoisovalerate dehydrogenase E1 component: JWS13_28070.
- 1,4-beta-D-Mannan <=> D-Mannose. 1,4-beta-D-Mannan + (n-1) H2O <=> n D-Mannose (R01332, EC 3.2.1.78). Catalysed by mannan endo-1,4-beta-mannosidase: JWS13_14625.
- L-Alanine <=> Pyruvate. L-Alanine + NAD+ + H2O <=> Pyruvate + Ammonia + NADH + H+ (R00396, EC 1.4.1.1). Catalysed by alanine dehydrogenase: ald (JWS13_20805), ald (JWS13_25865).
- L-Alanine <=> D-Alanine (R00401, EC 5.1.1.1). Catalysed by alanine racemase: JWS13_10305.
- (1R,6S)-1,6-Dihydroxycyclohexa-2,4-diene-1-carboxylate <=> Benzoate. Benzoate + NADPH + H+ + Oxygen <=> (1R,6S)-1,6-Dihydroxycyclohexa-2,4-diene-1-carboxylate + NADP+ (R05622, EC 1.14.12.10). Catalysed by benzoate/toluate 1,2-dioxygenase subunit alpha: benA; benzoate/toluate 1,2-dioxygenase subunit beta: benB; benzoate/toluate 1,2-dioxygenase reductase component: JWS13_33425.
- 2,3-Dihydroxytoluene <=> 2-Hydroxy-6-keto-2,4-heptadienoate. 2,3-Dihydroxytoluene + Oxygen <=> 2-Hydroxy-6-keto-2,4-heptadienoate (R04089, EC 1.13.11.2). Catalysed by catechol 2,3-dioxygenase: JWS13_24125.
- Formate <=> Oxalate. Oxalate <=> Formate + CO2 (R00522, EC 4.1.1.2). Catalysed by oxalate decarboxylase: JWS13_44165.
- L-Citrulline <=> L-Arginine. L-Arginine + H2O <=> L-Citrulline + Ammonia (R00552, EC 3.5.3.6). Catalysed by arginine deiminase: arcA (JWS13_13345).
- N(omega)-Hydroxyarginine <=> Nitric oxide. 2 N(omega)-Hydroxyarginine + Reduced flavodoxin + 2 Oxygen <=> 2 L-Citrulline + 2 Nitric oxide + Oxidized flavodoxin + 2 H2O (R11713, EC 1.14.14.47). Catalysed by nitric-oxide synthase, bacterial: JWS13_31575.
- 4-Guanidinobutanamide <=> 4-Guanidinobutanoate. 4-Guanidinobutanamide + H2O <=> 4-Guanidinobutanoate + Ammonia (R03180, EC 3.5.1.4). Catalysed by amidase: JWS13_01295, JWS13_11060, JWS13_17980, JWS13_21120, JWS13_22980, JWS13_23485, JWS13_26105, JWS13_28090, JWS13_40030.
- 4-Guanidinobutanal <=> 4-Guanidinobutanoate. 4-Guanidinobutanal + NAD+ + H2O <=> 4-Guanidinobutanoate + NADH + H+ (R03177, EC 1.2.1.54). Catalysed by 4-guanidinobutyraldehyde dehydrogenase / NAD-dependent aldehyde dehydrogenase: JWS13_05535.
- L-Arginine <=> N(omega)-Hydroxyarginine. 2 L-Arginine + 2 Reduced flavodoxin + 2 Oxygen <=> 2 N(omega)-Hydroxyarginine + 2 Oxidized flavodoxin + 2 H2O (R11712, EC 1.14.14.47). Catalysed by nitric-oxide synthase, bacterial: JWS13_31575.
- L-Citrulline <=> L-Arginine. 2 L-Arginine + 3 Reduced flavodoxin + 4 Oxygen <=> 2 L-Citrulline + 2 Nitric oxide + 3 Oxidized flavodoxin + 4 H2O (R11711, EC 1.14.14.47). Catalysed by nitric-oxide synthase, bacterial: JWS13_31575.
- Indole <=> L-Tryptophan. L-Serine + Indole <=> L-Tryptophan + H2O (R00674, EC 4.2.1.20). Catalysed by tryptophan synthase alpha chain: JWS13_41160; tryptophan synthase beta chain: trpB; tryptophan synthase beta chain: JWS13_20515.
- 3-Dehydroshikimate <=> Shikimate. Shikimate + NAD+ <=> 3-Dehydroshikimate + NADH + H+ (R06847, EC 1.1.1.24). Catalysed by quinate/shikimate dehydrogenase (NAD+): JWS13_32905, JWS13_36315, JWS13_39525.
- Pyridoxal phosphate <=> Pyridoxamine phosphate. Pyridoxamine phosphate + H2O + Oxygen <=> Pyridoxal phosphate + Ammonia + Hydrogen peroxide (R00277, EC 1.4.3.5). Catalysed by pyridoxamine 5'-phosphate oxidase: JWS13_13180, pdxH.
- D-Gluconic acid <=> 6-Phospho-D-gluconate. ATP + D-Gluconic acid <=> ADP + 6-Phospho-D-gluconate (R01737, EC 2.7.1.12). Catalysed by gluconokinase: JWS13_33540.
- O-Phospho-L-serine <=> S-Sulfo-L-cysteine. O-Phospho-L-serine + Thiosulfate <=> S-Sulfo-L-cysteine + Orthophosphate (R12092, EC 2.8.5.1). Catalysed by S-sulfo-L-cysteine synthase (3-phospho-L-serine-dependent): JWS13_03465, JWS13_26880.
- Thiamine <=> 5-(2-Hydroxyethyl)-4-methylthiazole + 4-Amino-5-hydroxymethyl-2-methylpyrimidine. Thiamine + H2O <=> 4-Amino-5-hydroxymethyl-2-methylpyrimidine + 5-(2-Hydroxyethyl)-4-methylthiazole + H+ (R02133, EC 3.5.99.2). Catalysed by thiaminase (transcriptional activator TenA): JWS13_37985.
- 4-Amino-5-aminomethyl-2-methylpyrimidine <=> 4-Amino-5-hydroxymethyl-2-methylpyrimidine. 4-Amino-5-aminomethyl-2-methylpyrimidine + H2O <=> 4-Amino-5-hydroxymethyl-2-methylpyrimidine + Ammonia (R09993, EC 3.5.99.2). Catalysed by thiaminase (transcriptional activator TenA): JWS13_37985.
- Tryptamine <=> Indole-3-acetaldehyde. Tryptamine + H2O + Oxygen <=> Indole-3-acetaldehyde + Ammonia + Hydrogen peroxide (R02173, EC 1.4.3.4). Catalysed by monoamine oxidase: JWS13_37050.
- Androstenedione <=> Androsta-1,4-diene-3,17-dione. Androstenedione + Acceptor <=> Androsta-1,4-diene-3,17-dione + Reduced acceptor (R09884, EC 1.3.99.4). Catalysed by 3-oxosteroid 1-dehydrogenase: JWS13_12110, JWS13_12200, JWS13_20475, JWS13_32850.
- Androsta-1,4-diene-3,17-dione <=> 9alpha-Hydroxyandrosta-1,4-diene-3,17-dione. Androsta-1,4-diene-3,17-dione + 2 Reduced ferredoxin + 2 H+ + Oxygen <=> 9alpha-Hydroxyandrosta-1,4-diene-3,17-dione + 2 Oxidized ferredoxin + H2O (R09860, EC 1.14.15.30). Catalysed by 3-ketosteroid 9alpha-monooxygenase subunit A: JWS13_12120, JWS13_20445, JWS13_32815; 3-ketosteroid 9alpha-monooxygenase subunit B: JWS13_10920, JWS13_12010, JWS13_24105.
- 3-Hydroxy-9,10-secoandrosta-1,3,5(10)-triene-9,17-dione <=> 3,4-Dihydroxy-9,10-secoandrosta-1,3,5(10)-triene-9,17-dione. 3-Hydroxy-9,10-secoandrosta-1,3,5(10)-triene-9,17-dione + Reduced FMN + Oxygen <=> 3,4-Dihydroxy-9,10-secoandrosta-1,3,5(10)-triene-9,17-dione + FMN + H2O (R09819, EC 1.14.14.12). Catalysed by 3-hydroxy-9,10-secoandrosta-1,3,5(10)-triene-9,17-dione monooxygenase: JWS13_12115, JWS13_12180, JWS13_16695, JWS13_20440, JWS13_32820; 3-hydroxy-9,10-secoandrosta-1,3,5(10)-triene-9,17-dione monooxygenase reductase component: JWS13_12210, JWS13_19915, JWS13_20425, JWS13_32845.
- 3,4-Dihydroxy-9,10-secoandrosta-1,3,5(10)-triene-9,17-dione <=> 3-Hydroxy-5,9,17-trioxo-4,5:9,10-disecoandrosta-1(10),2-dien-4-oate. 3,4-Dihydroxy-9,10-secoandrosta-1,3,5(10)-triene-9,17-dione + Oxygen <=> 3-Hydroxy-5,9,17-trioxo-4,5:9,10-disecoandrosta-1(10),2-dien-4-oate (R04597, EC 1.13.11.25). Catalysed by 3,4-dihydroxy-9,10-secoandrosta-1,3,5(10)-triene-9,17-dione 4,5-dioxygenase: bphC (JWS13_12175), JWS13_20430, bphC (JWS13_32825).
- 3-Hydroxy-5,9,17-trioxo-4,5:9,10-disecoandrosta-1(10),2-dien-4-oate <=> 3-[(3aS,4S,7aS)-7a-Methyl-1,5-dioxo-octahydro-1H-inden-4-yl]propanoate. 3-Hydroxy-5,9,17-trioxo-4,5:9,10-disecoandrosta-1(10),2-dien-4-oate + H2O <=> 3-[(3aS,4S,7aS)-7a-Methyl-1,5-dioxo-octahydro-1H-inden-4-yl]propanoate + (2Z,4Z)-2-Hydroxyhexa-2,4-dienoate (R09883, EC 3.7.1.17). Catalysed by 4,5:9,10-diseco-3-hydroxy-5,9,17-trioxoandrosta-1(10),2-diene-4-oate hydrolase: JWS13_20435.
- 3-[(3aS,4S,7aS)-7a-Methyl-1,5-dioxo-octahydro-1H-inden-4-yl]propanoate <=> 3-[(3aS,4S,7aS)-7a-Methyl-1,5-dioxo-octahydro-1H-inden-4-yl]propanoyl-CoA. ATP + 3-[(3aS,4S,7aS)-7a-Methyl-1,5-dioxo-octahydro-1H-inden-4-yl]propanoate + CoA <=> AMP + Diphosphate + 3-[(3aS,4S,7aS)-7a-Methyl-1,5-dioxo-octahydro-1H-inden-4-yl]propanoyl-CoA (R10769, EC 6.2.1.41). Catalysed by HIP---CoA ligase: JWS13_19230.
- 5-Methylbarbiturate <=> 3-Oxo-3-ureidoisobutyrate. 5-Methylbarbiturate + H2O <=> 3-Oxo-3-ureidoisobutyrate (R10777, EC 3.5.2.1). Catalysed by barbiturase: JWS13_28125.
- 3-Oxo-3-ureidoisobutyrate <=> Methylmalonate. 3-Oxo-3-ureidoisobutyrate + H2O <=> Methylmalonate + Urea (R10778, EC 3.5.1.95). Catalysed by ureidomalonase: JWS13_28130.
- Thymine <=> Thymidine. Thymidine + Orthophosphate <=> Thymine + 2-Deoxy-D-ribose 1-phosphate (R01570, EC 2.4.2.4). Catalysed by thymidine phosphorylase: JWS13_09910.
- dTTP <=> dTMP. dTTP + H2O <=> dTMP + Diphosphate (R11323, EC 3.6.1.9, 3.6.1.-). Catalysed by nucleoside triphosphate diphosphatase: JWS13_12920; nucleoside triphosphate pyrophosphatase: maf.
- Thymidine <=> dTMP. dTMP + H2O <=> Thymidine + Orthophosphate (R01569, EC 3.1.3.5). Catalysed by 5'-nucleotidase: JWS13_22415; 5'-nucleotidase: JWS13_34230; 5'/3'-nucleotidase: JWS13_19615, JWS13_24065.
- 7,8-Diaminononanoate <=> 8-Amino-7-(carboxyamino)nonanoate. 7,8-Diaminononanoate + CO2 <=> 8-Amino-7-(carboxyamino)nonanoate (R12933, EC 6.3.3.3). Catalysed by dethiobiotin synthetase: bioD.
- Pimeloyl-CoA <=> 6-Carboxyhex-2-enoyl-CoA. Pimeloyl-CoA + NAD+ <=> 6-Carboxyhex-2-enoyl-CoA + NADH + H+ (R05311, EC 1.3.1.62). Catalysed by pimeloyl-CoA dehydrogenase large subunit: JWS13_36060; pimeloyl-CoA dehydrogenase small subunit: JWS13_36065.
- 3-Hydroxypimeloyl-CoA <=> 3-Oxopimeloyl-CoA. 3-Hydroxypimeloyl-CoA + NAD+ <=> 3-Oxopimeloyl-CoA + NADH + H+ (R05305, EC 1.1.1.35). Catalysed by 3-hydroxyacyl-CoA dehydrogenase / enoyl-CoA hydratase / 3-hydroxybutyryl-CoA epimerase: JWS13_22035; 3-hydroxyacyl-CoA dehydrogenase: JWS13_05005, JWS13_29540, JWS13_43280.
- 3-Oxopimeloyl-CoA <=> Glutaryl-CoA. 3-Oxopimeloyl-CoA + CoA <=> Glutaryl-CoA + Acetyl-CoA (R05586, EC 2.3.1.16). Catalysed by acetyl-CoA acyltransferase: JWS13_12100, JWS13_18585, JWS13_19210, JWS13_43270, JWS13_07260, JWS13_13855, JWS13_16715, JWS13_19760, JWS13_20275, JWS13_23325, JWS13_27220, JWS13_29385, JWS13_29490, JWS13_29600, JWS13_30670, JWS13_31815, JWS13_33910.
- Biotin <=> Biotinyl-5'-AMP. ATP + Biotin <=> Diphosphate + Biotinyl-5'-AMP (R01074, EC 6.3.4.15). Catalysed by BirA family transcriptional regulator, biotin operon repressor / biotin---[acetyl-CoA-carboxylase] ligase: JWS13_09680.
- Biotinyl-5'-AMP <=> Holo-[carboxylase]. Biotinyl-5'-AMP + Apo-[carboxylase] <=> AMP + Holo-[carboxylase] (R05145, EC 6.3.4.15). Catalysed by BirA family transcriptional regulator, biotin operon repressor / biotin---[acetyl-CoA-carboxylase] ligase: JWS13_09680.
- (S)-Allantoin <=> (R)(-)-Allantoin (R03925, EC 5.1.99.3). Catalysed by allantoin racemase: JWS13_13815, JWS13_20550, JWS13_32105.
- Urea <=> Urea-1-carboxylate. ATP + Urea + HCO3- <=> ADP + Orthophosphate + Urea-1-carboxylate (R00774, EC 6.3.4.6). Catalysed by urea/guanidine carboxylase: JWS13_06960, uca (JWS13_34700).
- Urea-1-carboxylate <=> CO2. Urea-1-carboxylate + H2O <=> 2 CO2 + 2 Ammonia (R00005, EC 3.5.1.54). Catalysed by allophanate hydrolase: atzF (JWS13_34695).
- Urea <=> HCO3-. Urea + 2 H2O <=> HCO3- + 2 Ammonia (R13420, EC 3.5.1.5). Catalysed by urease subunit alpha: JWS13_13225; urease subunit beta: JWS13_13230; urease subunit gamma: JWS13_13235.
- HCO3- <=> CO2. HCO3- + H+ <=> CO2 + H2O (R10092, EC 4.2.1.1). Catalysed by carbonic anhydrase: JWS13_00485, JWS13_02960, JWS13_09165, JWS13_16640, JWS13_20895, JWS13_42305.
